One subsystem of 17428 (SBRG/Pseudomonas_putida_GEMs), a genome-scale metabolic model of an organism or community that the file does not name: 15 reactions and 11 genes.
The model file names no subsystems; reactions are grouped by the subsystem or pathway that their identifiers have in BiGG, VMH, KEGG or MetaCyc, so a group may be only a fragment of its pathway.

1. murein polymerizing transglycosylase
   2 Undecaprenyl-diphospho-N-acetylmuramoyl-(N-acetylglucosamine)-L-ala-D-glu-meso-2,6-diaminopimeloyl-D-ala-D-ala [cytosol] -> 2 H+ [cytosol] + Two linked disacharide pentapeptide murein units (uncrosslinked, middle of chain) [compartment p] + 2 Undecaprenyl diphosphate [cytosol]
   Genes: (PP_0572 and PP_1336 and PP_0601) or (PP_4683 and PP_1336 and PP_0601) or (PP_5084 and PP_1336 and PP_0601) or (PP_5107 and PP_1336 and PP_0601)

2. murein crosslinking transpeptidase 1A A2pm D ala periplasm
   Two linked disacharide pentapeptide murein units (uncrosslinked, middle of chain) -> D-Alanine + Two disacharide linked murein units, pentapeptide crosslinked tetrapeptide (A2pm->D-ala) (middle of chain)  (compartment p)
   Genes: PP_5084 or PP_4683 or PP_3741 or PP_4807 or PP_1331

3. murein D D carboxypeptidase murein5px4p periplasm, EC 3.4.16.4
   H2O + Two disacharide linked murein units, pentapeptide crosslinked tetrapeptide (A2pm->D-ala) (middle of chain) -> D-Alanine + Two disacharide linked murein units, tetrapeptide corsslinked tetrapeptide (A2pm->D-ala) (middle of chain)  (compartment p)
   Genes: PP_4803 or PP_2098

4. murein L D carboxypeptidase murein5px4p periplasm, EC 3.4.17.13
   H2O + Two disacharide linked murein units, pentapeptide crosslinked tetrapeptide (A2pm->D-ala) (middle of chain) -> D-Alanyl-D-alanine + Two disacharide linked murein units, tripeptide crosslinked tetrapeptide (A2pm->D-ala) (middle of chain)  (compartment p)

5. murein crosslinking transpeptidase 1B A2pm A2pm periplasm
   Two linked disacharide pentapeptide murein units (uncrosslinked, middle of chain) -> D-Alanyl-D-alanine + Two disacharide linked murein units, pentapeptide corsslinked tripeptide (A2pm->A2pm) (middle of chain)  (compartment p)
   Genes: PP_5084 or PP_4683

6. murein L D carboxypeptidase murein5px3p periplasm, EC 3.4.17.13
   H2O + Two disacharide linked murein units, pentapeptide corsslinked tripeptide (A2pm->A2pm) (middle of chain) -> D-Alanyl-D-alanine + Two disacharide linked murein units, tripeptide crosslinked tripeptide (A2pm->A2pm) (middle of chain)  (compartment p)

7. murein D D carboxypeptidase murein5p5p periplasm, EC 3.4.16.4
   H2O + Two linked disacharide pentapeptide murein units (uncrosslinked, middle of chain) -> D-Alanine + Two linked disacharide pentapeptide and tetrapeptide murein units (uncrosslinked, middle of chain)  (compartment p)
   Genes: PP_2098 or PP_4803

8. murein D D carboxypeptidase murein5p4p periplasm, EC 3.4.16.4
   H2O + Two linked disacharide pentapeptide and tetrapeptide murein units (uncrosslinked, middle of chain) -> D-Alanine + Two linked disacharide tetrapeptide murein units (uncrosslinked, middle of chain)  (compartment p)
   Genes: PP_4803 or PP_2098

9. murein L D carboxypeptidase murein4p4p periplasm, EC 3.4.17.13
   H2O + Two linked disacharide tetrapeptide murein units (uncrosslinked, middle of chain) -> D-Alanine + Two linked disacharide tetrapeptide and tripeptide murein units (uncrosslinked, middle of chain)  (compartment p)

10. murein L D carboxypeptidase murein4p3p periplasm, EC 3.4.17.13
   H2O + Two linked disacharide tetrapeptide and tripeptide murein units (uncrosslinked, middle of chain) -> D-Alanine + Two linked disacharide tripeptide murein units (uncrosslinked, middle of chain)  (compartment p)

11. murein L D carboxypeptidase murein5p5p periplasm, EC 3.4.17.13
   H2O + Two linked disacharide pentapeptide murein units (uncrosslinked, middle of chain) -> D-Alanyl-D-alanine + Two linked disacharide pentapeptide and tripeptide murein units (uncrosslinked, middle of chain)  (compartment p)

12. murein D D carboxypeptidase murein5p3p periplasm, EC 3.4.16.4
   H2O + Two linked disacharide pentapeptide and tripeptide murein units (uncrosslinked, middle of chain) -> D-Alanine + Two linked disacharide tetrapeptide and tripeptide murein units (uncrosslinked, middle of chain)  (compartment p)
   Genes: PP_2098 or PP_4803

13. murein polymerizing transglycosylase 2 three linked units
   Two linked disacharide pentapeptide murein units (uncrosslinked, middle of chain) [compartment p] + Undecaprenyl-diphospho-N-acetylmuramoyl-(N-acetylglucosamine)-L-ala-D-glu-meso-2,6-diaminopimeloyl-D-ala-D-ala [cytosol] -> H+ [cytosol] + Three linked disacharide pentapeptide murein units (uncrosslinked, middle of chain) [compartment p] + Undecaprenyl diphosphate [cytosol]
   Genes: (PP_0572 and PP_1336 and PP_0601) or (PP_4683 and PP_1336 and PP_0601) or (PP_5084 and PP_1336 and PP_0601) or (PP_5107 and PP_1336 and PP_0601)

14. murein crosslinking transpeptidase 1A A2pm D ala periplasm
   Three linked disacharide pentapeptide murein units (uncrosslinked, middle of chain) -> 2 D-Alanine + Three disacharide linked murein units (pentapeptide crosslinked tetrapeptide (A2pm->D-ala) tetrapeptide corsslinked tetrapeptide (A2pm->D-ala)) (middle of chain)  (compartment p)
   Genes: PP_1331 or PP_5084 or PP_3741 or PP_4683

15. murein D D carboxypeptidase murein5px4px4p periplasm, EC 3.4.16.4
   H2O + Three disacharide linked murein units (pentapeptide crosslinked tetrapeptide (A2pm->D-ala) tetrapeptide corsslinked tetrapeptide (A2pm->D-ala)) (middle of chain) -> D-Alanine + Three disacharide linked murein units (tetrapeptide crosslinked tetrapeptide (A2pm->D-ala) & tetrapeptide corsslinked tetrapeptide (A2pm->D-ala)) (middle of chain)  (compartment p)
   Genes: PP_2098 or PP_4803

Subsystem: Murein Biosynthesis